Model Exported from COBRA Toolbox (emilpaulitz/PCM): MetaCyc:L-arginine degradation VI (arginase 2 pathway)
Organism: an organism or community that the file does not name
3 reactions and 1 gene.

- L-glutamic <=> H2O, water + H+, proton + (S)-1-pyrroline-5-carboxylate in the chloroplast. (spontaneous), no gene assigned. Rhea 28234, 28235; KEGG R03314; MetaNetX MNXR153703.
- H2O, water + L-Arginine <=> L-Ornithine + Urea in the chloroplast. L-arginine amidinohydrolase (EC 3.5.3.1), encoded by At4g08870. Rhea 20569, 20570; KEGG R00551; MetaNetX MNXR95945. Imported from aragem model, gpr from Uniprot
- alpha-Ketoglutarate, 2-Oxoglutarate + L-Ornithine + H+, proton <=> Glutamate + L-glutamic in the chloroplast. L-ornithine:2-oxo-acid aminotransferase (EC 2.6.1.13), no gene assigned. Rhea 25160, 25161; KEGG R00667; MetaNetX MNXR102220. Evidence and GPR from Uniprot or BRENDA